Arginine and proline metabolism in Lactobacillus johnsonii
Subsystem of Lactobacillus johnsonii strain UMNLJ94 (Tjmoutinho/Lactobacillus), a genome-scale metabolic model of Lactobacillus johnsonii. It holds 3 reactions and 2 genes.
The model file names no subsystems; reactions are grouped by the subsystem or pathway that their identifiers have in BiGG, VMH, KEGG or MetaCyc, so a group may be only a fragment of its pathway.

1. L-glutamate 5-semialdehyde dehydratase (spontaneous)
   L-Glutamate5-semialdehyde -> H2O + H+ + 1-Pyrroline-5-carboxylate  (cytosol)

2. N2-Acetyl-L-ornithine amidohydrolase, EC 3.5.1.14, 3.5.1.16
   H2O + N-Acetylornithine <-> Acetate + Ornithine  (cytosol)
   Genes: 33959_._347_._peg_._499

3. L-ornithine carboxy-lyase (putrescine-forming), EC 4.1.1.17
   Ornithine + H+ -> CO2 + Putrescine  (cytosol)
   Genes: 33959_._347_._peg_._1664

Genes: 33959_._347_._peg_._1664, 33959_._347_._peg_._499